Peptidoglycan biosynthesis in an organism or community that the file does not name
Subsystem of 2014_06_19_bad_fd_off (marichards/methanococcus), a genome-scale metabolic model of an organism or community that the file does not name. It holds 4 reactions and 4 genes.
The model file names no subsystems; reactions are grouped by the subsystem or pathway that their identifiers have in BiGG, VMH, KEGG or MetaCyc, so a group may be only a fragment of its pathway.

1. Undecaprenyl-diphospho-N-acetylmuramoyl-(N-acetylglucosamine)- (rxn03407_c0), EC 6.3.5.-
   ATP + NH3 + Undecaprenyl-diphospho-N-acetylmuramoyl-N-acetylglucosamine-L-alanyl-gamma-D-glutamyl-L-lysyl-D-alanyl-D-alanine → H + Phosphate + ADP + Undecaprenyl-diphospho-N-acetylmuramoyl-N-acetylglucosamine-L-alanyl-D-isoglutaminyl-L-lysyl-D-alanyl-D-alanine  (cytosol)
   Genes: mmp1206

2. Undecaprenyl-diphosphate phosphohydrolase (rxn03901_c0), EC 3.6.1.27
   H2O + Bactoprenyl_diphosphate → H + Phosphate + Undecaprenylphosphate  (cytosol)
   Genes: mmp1144

3. UDPMurAc(oyl-L-Ala-D-gamma-Glu-L-Lys-D-Ala-D-Ala):undecaprenyl- (rxn03904_c0), EC 2.7.8.13
   Undecaprenylphosphate + UDP-N-acetylmuramoyl-L-alanyl-D-glutamyl-6-carboxy-L-lysyl-D-alanyl-_D-alanine → UMP + Undecaprenyl-diphospho-N-acetylmuramoyl-L-alanyl-D-glutamyl-meso-2-6-diaminopimeloyl-D-alanyl-D-alanine  (cytosol)
   Genes: mmp1423

4. UDP-N-acetylglucosamine-N-acetylmuramyl-(pentapeptide)pyrophosphoryl-undecaprenol N-acetylglucosamine transferase (rxn03408_c0), EC 2.4.1.227
   UDP-N-acetylglucosamine + Undecaprenyl-diphospho-N-acetylmuramoyl-L-alanyl-D-glutamyl-meso-2-6-diaminopimeloyl-D-alanyl-D-alanine → UDP + Undecaprenyl-diphospho-N-acetylmuramoyl-N-acetylglucosamine-L-ala-D-glu-meso-2-6-diaminopimeloyl-D-ala-D-ala  (cytosol)
   Genes: mmp0403

Genes: mmp1206, mmp1144, mmp0403, mmp1423